One subsystem of SRR9205757.asm1 (Gibbons-Lab/2021_microbiome_course_data), a genome-scale metabolic model of an organism or community that the file does not name: 157 reactions and 90 genes.
The model file names no subsystems; reactions are grouped by the subsystem or pathway that their identifiers have in BiGG, VMH, KEGG or MetaCyc, so a group may be only a fragment of its pathway.

- 2-Phosphoglycolate [extracellular space] + H+ [extracellular space] ⇌ 2-Phosphoglycolate [cytosol] + H+ [cytosol]. 2 Phosphoglycolate transport inout via proton symport, no gene assigned. MetaNetX MNXR94822.
- 3 methylbutanoic acid [cytosol] + H+ [cytosol] ⇌ 3 methylbutanoic acid [extracellular space] + H+ [extracellular space]. 3 methylbutanoic acid transport H symport, no gene assigned.
- Trans 4 Hydroxy L proline [extracellular space] ⇌ Trans 4 Hydroxy L proline [cytosol]. Trans-4-Hydroxy-L-proline transport (transport mechanism unknown - evidence from biolog data), no gene assigned.
- 5-Methylthio-D-ribose [extracellular space] + H+ [extracellular space] → 5-Methylthio-D-ribose [cytosol] + H+ [cytosol]. 5 Methylthio D ribose transport inout via proton symport, no gene assigned. MetaNetX MNXR95090.
- Acetoacetate [extracellular space] ⇌ Acetoacetate [cytosol]. Acetoacetate transport (transport mechanism unknown - evidence from biolog data), no gene assigned.
- Ala-Gln [extracellular space] + ATP [cytosol] + H2O [cytosol] → ADP [cytosol] + Ala-Gln [cytosol] + H+ [cytosol] + Phosphate [cytosol]. Dipeptide transport via ABC system ala-gln, encoded by k141_287_176.
- L-alanylglycine [extracellular space] + ATP [cytosol] + H2O [cytosol] → ADP [cytosol] + L-alanylglycine [cytosol] + H+ [cytosol] + Phosphate [cytosol]. Dipeptide transport via ABC system ala-gly, encoded by k141_287_176.
- Ala-His [extracellular space] + ATP [cytosol] + H2O [cytosol] → ADP [cytosol] + Ala-His [cytosol] + H+ [cytosol] + Phosphate [cytosol]. Dipeptide transport via ABC system ala-his, encoded by k141_287_176.
- Ala-Leu [extracellular space] + ATP [cytosol] + H2O [cytosol] → ADP [cytosol] + Ala-Leu [cytosol] + H+ [cytosol] + Phosphate [cytosol]. Dipeptide transport via ABC system ala-leu, encoded by k141_287_176.
- Ala-L-Thr-L [extracellular space] + ATP [cytosol] + H2O [cytosol] → ADP [cytosol] + Ala-L-Thr-L [cytosol] + H+ [cytosol] + Phosphate [cytosol]. Dipeptide transport via ABC system ala-thr, encoded by k141_287_176.
- L-Alanine [extracellular space] + ATP [cytosol] + H2O [cytosol] → ADP [cytosol] + L-Alanine [cytosol] + H+ [cytosol] + Phosphate [cytosol]. L-alanine transport via ABC system, encoded by k141_288_288 or k141_300_61 or k141_350_22 or k141_86_6. MetaNetX MNXR95703.
- L-Arabinose [extracellular space] + H+ [extracellular space] → L-Arabinose [cytosol] + H+ [cytosol]. L-arabinose transport via proton symport, encoded by k141_266_111 or k141_33_165. MetaNetX MNXR95936.
- L-Asparagine [extracellular space] + H+ [extracellular space] → L-Asparagine [cytosol] + H+ [cytosol]. L asparagine reversible transport via proton symport, encoded by k141_33_411. MetaNetX MNXR96066.
- L-Aspartate [extracellular space] + ATP [cytosol] + H2O [cytosol] → ADP [cytosol] + L-Aspartate [cytosol] + H+ [cytosol] + Phosphate [cytosol]. L-aspartate transport via ABC system (EC 3.6.3.21), encoded by k141_288_288 or k141_300_61 or k141_350_22. Rhea 29039, 29040; MetaNetX MNXR96103.
- L-Aspartate [extracellular space] + H+ [extracellular space] → L-Aspartate [cytosol] + H+ [cytosol]. L aspartate reversible transport via proton symport, encoded by k141_33_411. MetaNetX MNXR96106.
- ATP [cytosol] + Biotin [extracellular space] + H2O [cytosol] → ADP [cytosol] + Biotin [cytosol] + H+ [cytosol] + Phosphate [cytosol]. Biotin ABC transporter, encoded by k141_195_19.
- ATP [cytosol] + Calcium [cytosol] + H2O [cytosol] → ADP [cytosol] + Calcium [extracellular space] + H+ [cytosol] + Phosphate [cytosol]. Calcium efflux  via ABC system (EC 3.6.3.8), encoded by k141_300_91. Rhea 18105, 18106; MetaNetX MNXR96435.
- ATP [cytosol] + Cadmium [cytosol] + H2O [cytosol] → ADP [cytosol] + Cadmium [extracellular space] + H+ [cytosol] + Phosphate [cytosol]. Cadmium transport out via ABC system (EC 3.6.3.3, 3.6.3.46), encoded by k141_300_76 or k141_344_265. Rhea 12132, 12133; MetaNetX MNXR96495.
- ATP [cytosol] + Choline [extracellular space] + H2O [cytosol] → ADP [cytosol] + Choline [cytosol] + H+ [cytosol] + Phosphate [cytosol]. Choline transport via ABC system, encoded by k141_253_85 or (k141_190_21 and k141_253_85). Rhea 38715, 38716; MetaNetX MNXR96691.
- ATP [cytosol] + Choline sulfate [extracellular space] + H2O [cytosol] → ADP [cytosol] + Choline sulfate [cytosol] + H+ [cytosol] + Phosphate [cytosol]. Choline sulfate transport in via ABC system, encoded by k141_253_85. MetaNetX MNXR96706.
- CoA [extracellular space] ⇌ CoA [cytosol]. COAt, no gene assigned. MetaNetX MNXR96815.
- ATP [cytosol] + L-Carnitine [extracellular space] + H2O [cytosol] → ADP [cytosol] + L-Carnitine [cytosol] + H+ [cytosol] + Phosphate [cytosol]. L-carnitine transport via ABC system, encoded by k141_253_85. Rhea 38719, 38720; MetaNetX MNXR96905.
- ATP [cytosol] + L-Cysteine [extracellular space] + H2O [cytosol] → ADP [cytosol] + L-Cysteine [cytosol] + H+ [cytosol] + Phosphate [cytosol]. L-cysteine transport via ABC system (EC 3.6.3.21), encoded by k141_288_288 or k141_300_61 or k141_350_22. Rhea 29783, 29784; MetaNetX MNXR97025.
- Chloride [extracellular space] ⇌ Chloride [cytosol]. Major Facilitator(MFS) TCDB:2.A.1.14.6, encoded by k141_86_138. Rhea 29823, 29824; MetaNetX MNXR96797.
- D-Alanine [extracellular space] + H+ [extracellular space] → D-Alanine [cytosol] + H+ [cytosol]. D-alanine transport via proton symport, encoded by k141_119_67. Rhea 28903, 28904; MetaNetX MNXR97135.
- Ala L asp L [extracellular space] + ATP [cytosol] + H2O [cytosol] → ADP [cytosol] + Ala L asp L [cytosol] + H+ [cytosol] + Phosphate [cytosol]. Dipeptide transport via ABC system  ala asp, encoded by k141_287_176. Rhea 37263, 37264; MetaNetX MNXR97467.
- ATP [cytosol] + Gly glu L [extracellular space] + H2O [cytosol] → ADP [cytosol] + Gly glu L [cytosol] + H+ [cytosol] + Phosphate [cytosol]. Dipeptide transport via ABC system  gly glu, encoded by k141_287_176. MetaNetX MNXR97468.
- ATP [cytosol] + H2O [cytosol] + Met L ala L C8H16N2O3S [extracellular space] → ADP [cytosol] + H+ [cytosol] + Met L ala L C8H16N2O3S [cytosol] + Phosphate [cytosol]. Dipeptide transport via ABC system  met ala, encoded by k141_287_176. MetaNetX MNXR97470.
- ATP [cytosol] + Gly asp L [extracellular space] + H2O [cytosol] → ADP [cytosol] + Gly asp L [cytosol] + H+ [cytosol] + Phosphate [cytosol]. Dipeptide transport via ABC system  gly asp, encoded by k141_287_176. MetaNetX MNXR142734.
- ATP [cytosol] + Gly pro L C7H12N2O3 [extracellular space] + H2O [cytosol] → ADP [cytosol] + Gly pro L C7H12N2O3 [cytosol] + H+ [cytosol] + Phosphate [cytosol]. Dipeptide transport via ABC system  gly pro L, encoded by k141_287_176. MetaNetX MNXR97472.
- ATP [cytosol] + Cys Gly [extracellular space] + H2O [cytosol] → ADP [cytosol] + Cys Gly [cytosol] + H+ [cytosol] + Phosphate [cytosol]. Dipeptide transport via ABC system  cgly, encoded by k141_287_176. MetaNetX MNXR96656.
- Ala L glu L [extracellular space] + ATP [cytosol] + H2O [cytosol] → ADP [cytosol] + Ala L glu L [cytosol] + H+ [cytosol] + Phosphate [cytosol]. Dipeptide transport via ABC system  ala glu, encoded by k141_287_176. MetaNetX MNXR97474.
- ATP [cytosol] + Gly asn L [extracellular space] + H2O [cytosol] → ADP [cytosol] + Gly asn L [cytosol] + H+ [cytosol] + Phosphate [cytosol]. Dipeptide transport via ABC system  gly asn, encoded by k141_287_176. MetaNetX MNXR97479.
- 5'-deoxyribose [cytosol] → 5'-deoxyribose [extracellular space]. 5-Deoxy-D-ribose transport by diffusion, no gene assigned.
- H+ [extracellular space] + D-Serine [extracellular space] → H+ [cytosol] + D-Serine [cytosol]. D-serine transport via proton symport, encoded by k141_119_67. MetaNetX MNXR97798.
- 1-deoxy-D-xylulose [extracellular space] ⇌ 1-deoxy-D-xylulose [periplasm]. 1-deoxy-d-xyluose transport, no gene assigned. Rhea 28446, 28447; MetaNetX MNXR97833.
- ATP [cytosol] + Fe2+ [extracellular space] + H2O [cytosol] → ADP [cytosol] + Fe2+ [cytosol] + H+ [cytosol] + Phosphate [cytosol]. Iron (II) transport via ABC system, encoded by k141_266_310 or k141_349_148 or k141_349_82 or (k141_266_310 and k141_322_14). MetaNetX MNXR99504.
- ATP [cytosol] + Iron (Fe3+) [extracellular space] + H2O [cytosol] → ADP [cytosol] + Iron (Fe3+) [cytosol] + H+ [cytosol] + Phosphate [cytosol]. Iron (III) transport via ABC system (EC 3.6.3.30), encoded by k141_266_310 or k141_266_311 or k141_287_11 or k141_300_275 or k141_322_13 or k141_350_22 or (k141_266_310 and k141_266_311) or (k141_266_311 and k141_300_275) or (k141_266_311 and k141_322_13) or (k141_266_311 and k141_350_22). Rhea 12332, 12333; MetaNetX MNXR99525.
- ATP [cytosol] + 2 Citrate [extracellular space] + Iron (Fe3+) [extracellular space] + H2O [cytosol] → ADP [cytosol] + 2 Citrate [cytosol] + Iron (Fe3+) [cytosol] + H+ [cytosol] + Phosphate [cytosol]. Iron  III  dicitrate transport via ABC system, encoded by k141_287_57 or (k141_266_310 and k141_266_311) or (k141_266_310 and k141_322_14) or (k141_266_311 and k141_300_275) or (k141_300_275 and k141_322_14). MetaNetX MNXR99538.
- D-Fructose [periplasm] + H+ [periplasm] → D-Fructose [cytosol] + H+ [cytosol]. D-fructose transport in via proton symport (periplasm), encoded by k141_350_145. MetaNetX MNXR99664.
- D-Galactonate [extracellular space] + H+ [extracellular space] → D-Galactonate [cytosol] + H+ [cytosol]. D-galactonate transport via proton symport, reversible, encoded by k141_24_69. Rhea 29835, 29836; MetaNetX MNXR99960.
- D Galactarate [extracellular space] + H+ [extracellular space] → D Galactarate [cytosol] + H+ [cytosol]. Galactarate transport in via proton symport, no gene assigned. MetaNetX MNXR99962.
- Galactitol [extracellular space] + Phosphoenolpyruvate [cytosol] → Galactitol 1-phosphate [cytosol] + Pyruvate [cytosol]. Galactitol transport via PEP:Pyr PTS, encoded by k141_86_265. MetaNetX MNXR100018.
- D-Galactose [extracellular space] + Phosphoenolpyruvate [cytosol] ⇌ D-Galactose 6-phosphate [cytosol] + Pyruvate [cytosol]. Galactose transport via PTS, no gene assigned.
- D-Galacturonate [extracellular space] + H+ [extracellular space] → D-Galacturonate [cytosol] + H+ [cytosol]. D-galacturonate transport via proton symport, reversible, encoded by k141_24_69 or k141_86_262. MetaNetX MNXR100020.
- D-Galactose [extracellular space] + H+ [extracellular space] → D-Galactose [cytosol] + H+ [cytosol]. D galactose transport in via proton symport, encoded by k141_266_111 or k141_288_236 or k141_349_78. Rhea 29019, 29020; MetaNetX MNXR100026.
- D Gluconate [extracellular space] + H+ [extracellular space] → D Gluconate [cytosol] + H+ [cytosol]. D gluconate transport via proton symport, no gene assigned. Rhea 28831, 28832; MetaNetX MNXR100209.
- D-Gluconate [extracellular space] + H+ [extracellular space] → D-Gluconate [cytosol] + H+ [cytosol]. D-gluconate transport via proton symport, reversible, encoded by k141_33_315. Rhea 28831, 28832; MetaNetX MNXR100209.
- D-Glucuronate [extracellular space] + H+ [extracellular space] → D-Glucuronate [cytosol] + H+ [cytosol]. D-glucuronate transport via proton symport, reversible, encoded by k141_24_69 or k141_86_262. Rhea 28955, 28956; MetaNetX MNXR100234.
- ATP [cytosol] + L-Glutamine [extracellular space] + H2O [cytosol] → ADP [cytosol] + L-Glutamine [cytosol] + H+ [cytosol] + Phosphate [cytosol]. L-glutamine transport via ABC system (EC 3.6.3.21), encoded by k141_190_145 or k141_190_21 or k141_287_293 or k141_288_288 or k141_300_61 or k141_350_22. Rhea 29895, 29896; MetaNetX MNXR100258.
- ATP [cytosol] + Beta-1,3/1,4-glucan (Barley, n=6, Glc beta1->3,4 Glc) [extracellular space] + H2O [cytosol] → ADP [cytosol] + Beta-1,3/1,4-glucan (Barley, n=6, Glc beta1->3,4 Glc) [cytosol] + H+ [cytosol] + Phosphate [cytosol]. Glucan transport via ATP transporter, no gene assigned. MetaNetX MNXR100279.
- ATP [cytosol] + Beta-1,3/1,4-glucan (Barley, n=4, Glc beta1->3,4 Glc) [extracellular space] + H2O [cytosol] → ADP [cytosol] + Beta-1,3/1,4-glucan (Barley, n=4, Glc beta1->3,4 Glc) [cytosol] + H+ [cytosol] + Phosphate [cytosol]. Glucan transport via ATP transporter, no gene assigned. MetaNetX MNXR100280.
- ATP [cytosol] + L-Glutamate [extracellular space] + H2O [cytosol] → ADP [cytosol] + L-Glutamate [cytosol] + H+ [cytosol] + Phosphate [cytosol]. L-glutamate transport via ABC system (EC 3.6.3.21), encoded by k141_287_293 or k141_288_288 or k141_300_61 or k141_350_22. Rhea 29035, 29036; MetaNetX MNXR100299.
- Glycerol 3-phosphate [extracellular space] + H+ [extracellular space] → Glycerol 3-phosphate [cytosol] + H+ [cytosol]. Glycerol 3 phosphate transport in via proton symport, encoded by k141_288_320. MetaNetX MNXR100309.
- ATP [cytosol] + Glycine betaine [extracellular space] + H2O [cytosol] → ADP [cytosol] + Glycine betaine [cytosol] + H+ [cytosol] + Phosphate [cytosol]. Glycine betaine transport via ABC system, encoded by k141_253_85 or (k141_190_21 and k141_253_85) or (k141_253_85 and k141_253_86) or (k141_253_85 and k141_253_86 and k141_253_87). Rhea 32783, 32784; MetaNetX MNXR100314.
- Glycerol 3-phosphate [extracellular space] + Phosphate [cytosol] → Glycerol 3-phosphate [cytosol] + Phosphate [extracellular space]. Glycerol-3-phosphate : phosphate antiporter, encoded by k141_288_320. Rhea 29015, 29016; MetaNetX MNXR100321.
- ATP [cytosol] + Gly-Cys [extracellular space] + H2O [cytosol] → ADP [cytosol] + Gly-Cys [cytosol] + Phosphate [cytosol]. Gly-Cys ABC transporters, encoded by k141_287_176.
- ATP [cytosol] + Gly-Gln [extracellular space] + H2O [cytosol] → ADP [cytosol] + Gly-Gln [cytosol] + H+ [cytosol] + Phosphate [cytosol]. Dipeptide transport via ABC system gly-gln, encoded by k141_287_176.
- ATP [cytosol] + Glycine-glycine-glutamine tripeptide [extracellular space] + H2O [cytosol] → ADP [cytosol] + Glycine-glycine-glutamine tripeptide [cytosol] + H+ [cytosol] + Phosphate [cytosol]. Tripeptide transport, encoded by k141_287_176.
- ATP [cytosol] + Gly-Leu [extracellular space] + H2O [cytosol] → ADP [cytosol] + Gly-Leu [cytosol] + Phosphate [cytosol]. Gly-Leu ABC transporters, encoded by k141_287_176.
- ATP [cytosol] + Gly-Met [extracellular space] + H2O [cytosol] → ADP [cytosol] + Gly-Met [cytosol] + H+ [cytosol] + Phosphate [cytosol]. Dipeptide transport via ABC system gly-met, encoded by k141_287_176.
- ATP [cytosol] + Gly-Phe [extracellular space] + H2O [cytosol] → ADP [cytosol] + Gly-Phe [cytosol] + Phosphate [cytosol]. Gly-Phe ABC transporters, encoded by k141_287_176.
- ATP [cytosol] + Gly-Tyr [extracellular space] + H2O [cytosol] → ADP [cytosol] + Gly-Tyr [cytosol] + Phosphate [cytosol]. Gly-Try ABC transporters, encoded by k141_287_176.
- ATP [cytosol] + Glycine [periplasm] + H2O [cytosol] → ADP [cytosol] + Glycine [cytosol] + H+ [cytosol] + Phosphate [cytosol]. Glycine transport via ABC system, encoded by k141_114_136 or k141_300_61. MetaNetX MNXR100367.
- ATP [cytosol] + Reduced glutathione [extracellular space] + H2O [cytosol] → ADP [cytosol] + Reduced glutathione [cytosol] + H+ [cytosol] + Phosphate [cytosol]. Glutathione transport, encoded by k141_288_288.
- Hydrogen sulfide [cytosol] ⇌ Hydrogen sulfide [extracellular space]. H2s transport (diffusion), spontaneous (no gene). MetaNetX MNXR100494.
- ATP [cytosol] + H2O [cytosol] + Bicarbonate [extracellular space] → ADP [cytosol] + H+ [cytosol] + Bicarbonate [cytosol] + Phosphate [cytosol]. Bicarbonate transport via ABC, encoded by k141_349_82. MetaNetX MNXR96227.
- ATP [cytosol] + H2O [cytosol] + Protoheme [extracellular space] → ADP [cytosol] + H+ [cytosol] + Protoheme [cytosol] + Phosphate [cytosol]. Heme transport via ABC system (EC 3.6.3.41), encoded by k141_322_14. Rhea 19261, 19262; MetaNetX MNXR100597.
- ATP [cytosol] + H2O [cytosol] + L-Histidine [extracellular space] → ADP [cytosol] + H+ [cytosol] + L-Histidine [cytosol] + Phosphate [cytosol]. L-histidine transport via ABC system (EC 3.6.3.21), encoded by k141_288_288 or k141_300_61 or k141_350_22 or k141_86_8. Rhea 29891, 29892; MetaNetX MNXR100644.
- 4-Amino-5-hydroxymethyl-2-methylpyrimidine [extracellular space] + ATP [cytosol] + H2O [cytosol] → 4-Amino-5-hydroxymethyl-2-methylpyrimidine [cytosol] + ADP [cytosol] + H+ [cytosol] + Phosphate [cytosol]. Hydroxymethl pyrimidine phosphate ABC transport, encoded by k141_349_8.
- Sodium [extracellular space] + Succinate [extracellular space] → Sodium [cytosol] + Succinate [cytosol]. Na+/succinate symporter, encoded by k141_287_93.
- 4-Hydroxyphenylacetate [extracellular space] + H+ [extracellular space] → 4-Hydroxyphenylacetate [cytosol] + H+ [cytosol]. Ydroxyphenylacetate transport in via proton symporter, no gene assigned. MetaNetX MNXR95020.
- ATP [cytosol] + H2O [cytosol] + L-Isoleucine [extracellular space] → ADP [cytosol] + H+ [cytosol] + L-Isoleucine [cytosol] + Phosphate [cytosol]. L-isoleucine transport via ABC system, encoded by k141_288_288 or k141_300_61 or k141_350_22 or k141_86_6. Rhea 29819, 29820; MetaNetX MNXR100821.
- ATP [cytosol] + H2O [cytosol] + Myo-Inositol [extracellular space] → ADP [cytosol] + H+ [cytosol] + Myo-Inositol [cytosol] + Phosphate [cytosol]. Inositol transport in via ABC transport, encoded by k141_296_30. MetaNetX MNXR100846.
- H+ [extracellular space] + Myo-Inositol [extracellular space] → H+ [cytosol] + Myo-Inositol [cytosol]. Inositol transport in via proton symport, encoded by k141_114_99 or k141_266_111. MetaNetX MNXR100841.
- ATP [cytosol] + H2O [cytosol] + Lactose [extracellular space] → ADP [cytosol] + H+ [cytosol] + Lactose [cytosol] + Phosphate [cytosol]. Lactose transport via ABC system (import), no gene assigned. MetaNetX MNXR101024.
- L-Cysteate [extracellular space] + ATP [cytosol] + H2O [cytosol] → L-Cysteate [cytosol] + ADP [cytosol] + H+ [cytosol] + Phosphate [cytosol]. Cysteate transport via ABC system, encoded by k141_344_319. MetaNetX MNXR101033.
- ATP [cytosol] + H2O [cytosol] + L-Leucine [extracellular space] → ADP [cytosol] + H+ [cytosol] + L-Leucine [cytosol] + Phosphate [cytosol]. L-leucine transport via ABC system, encoded by k141_288_288 or k141_300_61 or k141_350_22 or k141_86_6. Rhea 29807, 29808; MetaNetX MNXR101054.
- H+ [extracellular space] + Lipoate [extracellular space] → H+ [cytosol] + Lipoate [cytosol]. Lipoate transport via proton symport, encoded by k141_83_30.
- ATP [cytosol] + H2O [cytosol] + Laminaribiose [extracellular space] → ADP [cytosol] + H+ [cytosol] + Laminaribiose [cytosol] + Phosphate [cytosol]. Laminoribiose transport via ABC-transporter, no gene assigned. MetaNetX MNXR101099.
- ATP [cytosol] + H2O [cytosol] + Lysine-glutamine-glycine tripeptide [extracellular space] → ADP [cytosol] + H+ [cytosol] + Lysine-glutamine-glycine tripeptide [cytosol] + Phosphate [cytosol]. Tripeptide transport, encoded by k141_287_176.
- D-Malate [extracellular space] ⇌ D-Malate [cytosol]. D-Malate transport (transport mechanism unknown - evidence from biolog data), no gene assigned.
- H+ [extracellular space] + L-Malate [extracellular space] → H+ [cytosol] + L-Malate [cytosol]. L malate reversible transport via proton symport, encoded by k141_33_411. MetaNetX MNXR101372.
- L-Malate [extracellular space] + Sodium [extracellular space] → L-Malate [cytosol] + Sodium [cytosol]. Namalate symporter, encoded by k141_287_93. MetaNetX MNXR101368.
- ATP [cytosol] + H2O [cytosol] + Mannotetraose [extracellular space] → ADP [cytosol] + H+ [cytosol] + Mannotetraose [cytosol] + Phosphate [cytosol]. Mannotetraose transport via ABC transporter, no gene assigned. MetaNetX MNXR101399.
- ATP [cytosol] + H2O [cytosol] + L methionine R oxide [extracellular space] → ADP [cytosol] + H+ [cytosol] + L methionine R oxide [cytosol] + Phosphate [cytosol]. L methionine R oxide transport via ABC system, encoded by k141_253_85. MetaNetX MNXR101487.
- ATP [cytosol] + H2O [cytosol] + L Methionine S oxide [extracellular space] → ADP [cytosol] + H+ [cytosol] + L Methionine S oxide [cytosol] + Phosphate [cytosol]. L methionine S oxide transport via ABC system, encoded by k141_253_85. MetaNetX MNXR101482.
- ATP [cytosol] + H2O [cytosol] + L-Methionine [extracellular space] → ADP [cytosol] + H+ [cytosol] + L-Methionine [cytosol] + Phosphate [cytosol]. L-methionine transport via ABC system, encoded by k141_190_21 or k141_253_85 or k141_288_288 or k141_300_61 or k141_350_22 or k141_71_50. Rhea 29779, 29780; MetaNetX MNXR101489.
- Fumarate [extracellular space] + Sodium [extracellular space] → Fumarate [cytosol] + Sodium [cytosol]. Na+/fumarate symporter, encoded by k141_287_93.
- ATP [cytosol] + H2O [cytosol] + Methanesulfonate [extracellular space] → ADP [cytosol] + H+ [cytosol] + Methanesulfonate [cytosol] + Phosphate [cytosol]. Methanesulfonate transport via ABC system, encoded by k141_344_319. MetaNetX MNXR101741.
- 4 H+ [cytosol] + Sodium [cytosol] + NADH [cytosol] + Ubiquinone-8 [cytosol] → 3 H+ [periplasm] + Sodium [periplasm] + NAD+ [cytosol] + Ubiquinol-8 [cytosol]. NADH: quinone oxidoreductas, NQR-type, encoded by k141_344_284 and k141_344_285 and k141_344_286 and k141_344_288. MetaNetX MNXR101878.
- Potassium [periplasm] + Sodium [periplasm] → Potassium [cytosol] + Sodium [cytosol]. Potassium/sodium symport system (periplasm), encoded by k141_191_16.
- Potassium [extracellular space] ⇌ Potassium [cytosol]. Potassium transport via uniport (facilitated diffusion), encoded by k141_119_60. Rhea 29463, 29464; MetaNetX MNXR100950.
- Potassium [cytosol] + Sodium [extracellular space] → Potassium [extracellular space] + Sodium [cytosol]. NAKtr, encoded by k141_191_47. MetaNetX MNXR101907.
- ATP [cytosol] + H2O [cytosol] + Potassium [extracellular space] → ADP [cytosol] + H+ [cytosol] + Potassium [cytosol] + Phosphate [cytosol]. Potassium ABC transporter (EC 3.6.3.10, 3.6.3.12), encoded by k141_114_76 or k141_212_16 or k141_212_17 or (k141_212_15 and k141_212_16 and k141_212_17). Rhea 16777, 16778; MetaNetX MNXR100657.
- 2 H+ [extracellular space] + Sodium [cytosol] → 2 H+ [cytosol] + Sodium [extracellular space]. Sodium proton antiporter (H:NA is 2), encoded by k141_288_286 or k141_86_223 or (k141_235_87 and k141_288_286). Rhea 29251, 29252; MetaNetX MNXR101915.
- H+ [periplasm] + Ammonium [periplasm] → H+ [cytosol] + Ammonium [cytosol]. Ammonia ireversible transport (periplasm), encoded by k141_287_100. MetaNetX MNXR101953.
- H+ [periplasm] + Octadecenoate (n-C18:1) [periplasm] → H+ [cytosol] + Octadecenoate (n-C18:1) [cytosol]. Octadecenoate transport via proton symport, no gene assigned. MetaNetX MNXR102143.
- Oxalate [extracellular space] ⇌ Oxalate [cytosol]. OXAt_1, no gene assigned.
- Pimelate [extracellular space] → Pimelate [cytosol]. PIMEtr, no gene assigned. MetaNetX MNXR102846.
- ATP [cytosol] + H2O [cytosol] + Phosphate [extracellular space] → ADP [cytosol] + H+ [cytosol] + 2 Phosphate [cytosol]. Phosphate transport via ABC system (EC 3.6.3.27), encoded by k141_191_46 or k141_75_46 or k141_75_47 or k141_75_48 or k141_75_49 or (k141_75_47 and k141_75_49) or (k141_75_48 and k141_75_49) or (k141_75_46 and k141_75_47 and k141_75_49) or (k141_75_46 and k141_75_48 and k141_75_49) or (k141_75_47 and k141_75_48 and k141_75_49) or (k141_75_46 and k141_75_47 and k141_75_48 and k141_75_49). Rhea 24440, 24441; MetaNetX MNXR102870.
- 3 Sodium [extracellular space] + Phosphate [extracellular space] → 3 Sodium [cytosol] + Phosphate [cytosol]. Phosphate transport in/out via three Na+ symporter, encoded by k141_300_87. MetaNetX MNXR102874.
- H2O [cytosol] + Sodium [cytosol] + Diphosphate [cytosol] → H+ [cytosol] + Sodium [extracellular space] + 2 Phosphate [cytosol]. Inorganic diphosphatase (sodium translocation), encoded by k141_288_75. MetaNetX MNXR103072.
- Propanoyl phosphate [extracellular space] ⇌ Propanoyl phosphate [cytosol]. Propanoyl phosphate transport (transport mechanism unknown - evidence from biolog data), no gene assigned.
- ATP [cytosol] + H2O [cytosol] + Diphosphate [extracellular space] → ADP [cytosol] + H+ [cytosol] + Phosphate [cytosol] + Diphosphate [cytosol]. Diphosphate transport in via ABC system, encoded by k141_75_46 and k141_75_47 and k141_75_49. MetaNetX MNXR103111.
- H+ [extracellular space] + Diphosphate [extracellular space] → H+ [cytosol] + Diphosphate [cytosol]. Diphosphate transporter,, encoded by k141_191_46.
- ATP [cytosol] + H2O [cytosol] + L-Proline [extracellular space] → ADP [cytosol] + H+ [cytosol] + Phosphate [cytosol] + L-Proline [cytosol]. L-proline transport via ABC system, encoded by k141_288_288 or k141_300_61 or k141_350_22 or (k141_253_85 and k141_253_86) or (k141_253_85 and k141_253_86 and k141_253_87). Rhea 29815, 29816; MetaNetX MNXR103210.
- ATP [cytosol] + H2O [cytosol] + Putrescine [extracellular space] → ADP [cytosol] + H+ [cytosol] + Phosphate [cytosol] + Putrescine [cytosol]. Putrescine transport via ABC system (EC 3.6.3.31), encoded by k141_287_11 or (k141_287_11 and k141_287_12) or (k141_287_11 and k141_287_13) or (k141_287_11 and k141_287_12 and k141_287_13) or (k141_287_11 and k141_287_12 and k141_287_13 and k141_287_14). Rhea 29995, 29996; MetaNetX MNXR103338.
- Agmatine [periplasm] + Putrescine [cytosol] ⇌ Agmatine [cytosol] + Putrescine [periplasm]. Agmatine/putrescine antiporter (periplasm), no gene assigned. MetaNetX MNXR95553.
- H+ [extracellular space] + Riboflavin C17H20N4O6 [extracellular space] → H+ [cytosol] + Riboflavin C17H20N4O6 [cytosol]. Riboflavin transport in via proton symport, encoded by k141_195_19. MetaNetX MNXR104030.
- Salicylate [extracellular space] ⇌ Salicylate [cytosol]. SALCt, no gene assigned.
- ATP [cytosol] + H2O [cytosol] + Serine-glutamine-glycine tripeptide [extracellular space] → ADP [cytosol] + H+ [cytosol] + Phosphate [cytosol] + Serine-glutamine-glycine tripeptide [cytosol]. Tripeptide transport, encoded by k141_287_176.
- ATP [cytosol] + H2O [cytosol] + L-Serine [periplasm] → ADP [cytosol] + H+ [cytosol] + Phosphate [cytosol] + L-Serine [cytosol]. L-serine transport via ABC system (periplasm), encoded by k141_114_136. MetaNetX MNXR104351.
- ATP [cytosol] + H2O [cytosol] + Iron bound extracellular staphyloferrin B [extracellular space] → ADP [cytosol] + Fe2+ [cytosol] + H+ [cytosol] + Phosphate [cytosol] + Staphyloferrin B [cytosol]. Siderophore Mediated Iron Acquisition: Staphyloferrin A transport via ABC, encoded by k141_266_310.
- Staphyloferrin B [cytosol] → Staphyloferrin B [extracellular space]. STFRNBt, no gene assigned.
- ATP [cytosol] + H2O [cytosol] + Iron bound extracellular staphyloferrin A [extracellular space] → ADP [cytosol] + Fe2+ [cytosol] + H+ [cytosol] + Phosphate [cytosol] + Staphyloferrin A [cytosol]. Siderophore Mediated Iron Acquisition: Staphyloferrin B transport via ABC, encoded by k141_266_310 and k141_322_14.
- ATP [cytosol] + H2O [cytosol] + Staphyloferrin A [cytosol] → ADP [cytosol] + H+ [cytosol] + Phosphate [cytosol] + Staphyloferrin A [extracellular space]. Siderophore Mediated Iron Acquisition: Staphyloferrin A export, encoded by k141_266_310.
- H+ [extracellular space] + Sulfate [extracellular space] → H+ [cytosol] + Sulfate [cytosol]. Sulfate transport in via proton symport, encoded by k141_300_189. Rhea 28574, 28575; MetaNetX MNXR104466.
- ATP [cytosol] + H2O [cytosol] + Spermidine [extracellular space] → ADP [cytosol] + H+ [cytosol] + Phosphate [cytosol] + Spermidine [cytosol]. Spermidine transport via ABC system (EC 3.6.3.31), encoded by k141_287_11 or k141_287_13 or (k141_287_11 and k141_287_12) or (k141_287_11 and k141_287_13) or (k141_287_11 and k141_287_12 and k141_287_13) or (k141_287_11 and k141_287_12 and k141_287_13 and k141_287_14). Rhea 29999, 30000; MetaNetX MNXR104494.
- ATP [cytosol] + H2O [cytosol] + Sulfate [extracellular space] → ADP [cytosol] + H+ [cytosol] + Phosphate [cytosol] + Sulfate [cytosol]. Sulfate transport via ABC system (EC 3.6.3.25), encoded by k141_266_310 or k141_300_189 or k141_350_22 or k141_71_59 or k141_86_8. Rhea 10192, 10193; MetaNetX MNXR104655.
- Sulfur [extracellular space] ⇌ Sulfur [cytosol]. Sulfur diffusion, spontaneous (no gene). MetaNetX MNXR138845.
- D-tartrate [extracellular space] ⇌ D-tartrate [cytosol]. D-tartrate transport (transport mechanism unknown - evidence from biolog data), no gene assigned.
- ATP [cytosol] + H2O [cytosol] + Taurine [extracellular space] → ADP [cytosol] + H+ [cytosol] + Phosphate [cytosol] + Taurine [cytosol]. Taurine transport via ABC system (EC 3.6.3.36), encoded by k141_344_319. Rhea 14613, 14614; MetaNetX MNXR104732.
- ATP [cytosol] + H2O [cytosol] + Thiamin [extracellular space] → ADP [cytosol] + H+ [cytosol] + Phosphate [cytosol] + Thiamin [cytosol]. Thiamine transport via ABC system, encoded by k141_349_8. MetaNetX MNXR138862.
- ATP [cytosol] + H2O [cytosol] + Thiosulfate [extracellular space] → ADP [cytosol] + H+ [cytosol] + Phosphate [cytosol] + Thiosulfate [cytosol]. Thiosulfate transport via ABC system (EC 3.6.3.25), encoded by k141_266_310. Rhea 29871, 29872; MetaNetX MNXR104964.
- H+ [extracellular space] + Urate [extracellular space] → H+ [cytosol] + Urate [cytosol]. Urate permease, encoded by k141_119_70 or k141_287_285. MetaNetX MNXR105146.
- H+ [extracellular space] + Uracil [extracellular space] → H+ [cytosol] + Uracil [cytosol]. Uracil transport in via proton symport, encoded by k141_119_70 or k141_287_285. Rhea 29239, 29240; MetaNetX MNXR105148.
- ATP [cytosol] + H2O [cytosol] + L-Valine [extracellular space] → ADP [cytosol] + H+ [cytosol] + Phosphate [cytosol] + L-Valine [cytosol]. L-valine transport via ABC system, encoded by k141_288_288 or k141_300_61 or k141_350_22 or k141_86_6. Rhea 29803, 29804; MetaNetX MNXR105187.
- H+ [extracellular space] + Xanthine [extracellular space] → H+ [cytosol] + Xanthine [cytosol]. Xanthine transport in via proton symport, encoded by k141_119_70 or k141_287_285. Rhea 29663, 29664; MetaNetX MNXR105227.
- ATP [cytosol] + H2O [cytosol] + Xylotriose [extracellular space] → ADP [cytosol] + H+ [cytosol] + Phosphate [cytosol] + Xylotriose [cytosol]. Xylotriose ABC transport, encoded by k141_190_159. MetaNetX MNXR105250.
- ATP [cytosol] + H2O [cytosol] + Xylan (4 backbone units, 1 glcur side chain) [extracellular space] → ADP [cytosol] + H+ [cytosol] + Phosphate [cytosol] + Xylan (4 backbone units, 1 glcur side chain) [cytosol]. Oligo-xylan ABC transport, encoded by k141_190_159. MetaNetX MNXR105251.
- ATP [cytosol] + H2O [cytosol] + Xylobiose [extracellular space] → ADP [cytosol] + H+ [cytosol] + Phosphate [cytosol] + Xylobiose [cytosol]. Xylobiose ABC transport, encoded by k141_190_159. MetaNetX MNXR105252.
- ATP [cytosol] + H2O [cytosol] + D-Xylose [extracellular space] → ADP [cytosol] + H+ [cytosol] + Phosphate [cytosol] + D-Xylose [cytosol]. D-xylose transport via ABC system, encoded by k141_190_159 or k141_287_158. Rhea 29899, 29900; MetaNetX MNXR105268.
- H+ [extracellular space] + D-Xylose [extracellular space] → H+ [cytosol] + D-Xylose [cytosol]. D-xylose transport in via proton symport, encoded by k141_266_111 or k141_350_145. Rhea 28959, 28960; MetaNetX MNXR105271.
- ATP [cytosol] + H2O [cytosol] + Zinc [extracellular space] → ADP [cytosol] + H+ [cytosol] + Phosphate [cytosol] + Zinc [cytosol]. Zinc transport via ABC system (EC 3.6.3.5), encoded by k141_288_277 or k141_300_275 or k141_300_76 or (k141_266_133 and k141_300_275). Rhea 29795, 29796; MetaNetX MNXR105281.
- Folate [extracellular space] → Folate [cytosol]. Facilitated diffusion, encoded by k141_195_19. MetaNetX MNXR105408.
- R Acetoin [extracellular space] + ATP [cytosol] + H2O [cytosol] → R Acetoin [cytosol] + ADP [cytosol] + H+ [cytosol] + Phosphate [cytosol]. Acetoin transport via ABC system, encoded by k141_71_50 or (k141_287_293 and k141_296_30). MetaNetX MNXR95424.
- R Acetoin [cytosol] + ATP [cytosol] + H2O [cytosol] → R Acetoin [extracellular space] + ADP [cytosol] + H+ [cytosol] + Phosphate [cytosol]. Acetoin efflux  via ABC system, encoded by k141_287_293 and k141_296_30. MetaNetX MNXR95425.
- Co2+ [cytosol] ⇌ Co2+ [extracellular space]. Cobalt (Co+2) transport via diffusion (extracellular to cytoplasm), encoded by k141_24_20 or k141_288_78. Rhea 28578, 28579; MetaNetX MNXR96821.
- ATP [cytosol] + Co2+ [extracellular space] + H2O [cytosol] → ADP [cytosol] + Co2+ [cytosol] + H+ [cytosol] + Phosphate [cytosol]. Cobalt transport via ABC system, encoded by k141_142_93 or k141_195_19 or k141_288_277 or k141_344_319. Rhea 32779, 32780; MetaNetX MNXR96862.
- ATP [cytosol] + Copper [extracellular space] + H2O [cytosol] → ADP [cytosol] + Copper [cytosol] + H+ [cytosol] + Phosphate [cytosol]. Copper transport via ABC system (EC 3.6.3.4), encoded by k141_344_265. Rhea 10376, 10377; MetaNetX MNXR96952.
- ATP [cytosol] + Copper [cytosol] + H2O [cytosol] → ADP [cytosol] + Copper [extracellular space] + H+ [cytosol] + Phosphate [cytosol]. Copper export via ATPase (EC 3.6.3.4), encoded by k141_344_265. Rhea 10376, 10377; MetaNetX MNXR96950.
- L-Lactate [extracellular space] ⇌ L-Lactate [cytosol]. LACLt2, encoded by k141_190_108.
- 2 H+ [extracellular space] + L-Lactate [cytosol] + L-Malate [extracellular space] + Sodium [cytosol] → 2 H+ [cytosol] + L-Lactate [extracellular space] + L-Malate [cytosol] + Sodium [extracellular space]. Malate HNa lactate antiporter, encoded by k141_235_87. MetaNetX MNXR101369.
- ATP [cytosol] + H2O [cytosol] + D-Methionine [extracellular space] → ADP [cytosol] + H+ [cytosol] + D-Methionine [cytosol] + Phosphate [cytosol]. D-methionine transport via ABC system, encoded by k141_190_21 or k141_253_85 or k141_71_50 or (k141_253_86 and k141_86_8). Rhea 29767, 29768; MetaNetX MNXR101472.
- H+ [extracellular space] + D-Methionine [cytosol] → H+ [cytosol] + D-Methionine [extracellular space]. Methionine antiporter, encoded by k141_287_25.
- ATP [cytosol] + H2O [cytosol] + Magnesium [extracellular space] → ADP [cytosol] + H+ [cytosol] + Magnesium [cytosol] + Phosphate [cytosol]. Magnesium transport via ABC system (EC 3.6.3.2), encoded by k141_288_78 or k141_296_74. Rhea 10260, 10261; MetaNetX MNXR101505.
- Magnesium [cytosol] ⇌ Magnesium [extracellular space]. Magnesium transport in/out via permease (no H+), encoded by k141_119_62 or k141_24_20 or k141_288_78 or k141_86_196. Rhea 29827, 29828; MetaNetX MNXR101507.
- ATP [cytosol] + H2O [cytosol] + Manganese [extracellular space] → ADP [cytosol] + H+ [cytosol] + Manganese [cytosol] + Phosphate [cytosol]. Manganese transport via ABC system (EC 3.6.3.35), encoded by k141_300_275 or k141_349_8 or (k141_266_133 and k141_300_275). Rhea 17365, 17366; MetaNetX MNXR101680.
- 2 H+ [extracellular space] + Manganese [cytosol] → 2 H+ [cytosol] + Manganese [extracellular space]. Mn2t, encoded by k141_287_239.
- H+ [extracellular space] + Manganese [extracellular space] → H+ [cytosol] + Manganese [cytosol]. Manganese transport in via proton symport, encoded by k141_287_239. Rhea 29007, 29008; MetaNetX MNXR101681.
- ATP [cytosol] + H2O [cytosol] + Molybdate [extracellular space] → ADP [cytosol] + H+ [cytosol] + Molybdate [cytosol] + Phosphate [cytosol]. Molybdate transport via ABC system (EC 3.6.3.29), encoded by k141_311_3 or (k141_287_13 and k141_349_82). Rhea 22020, 22021; MetaNetX MNXR101689.
- ATP [cytosol] + H2O [cytosol] + Molybdate [cytosol] → ADP [cytosol] + H+ [cytosol] + Molybdate [extracellular space] + Phosphate [cytosol]. T06232b (EC 3.6.3.29), encoded by k141_287_13 and k141_349_82.
- ATP [cytosol] + H2O [cytosol] + Nickel [extracellular space] → ADP [cytosol] + H+ [cytosol] + Nickel [cytosol] + Phosphate [cytosol]. Nickel transport via ABC system (EC 3.6.3.24), encoded by k141_300_61. Rhea 15557, 15558; MetaNetX MNXR101959.
- Nickel [cytosol] ⇌ Nickel [extracellular space]. Nickel transport in/out via permease(noH+), encoded by k141_24_20. Rhea 29831, 29832; MetaNetX MNXR101958.
- ATP [cytosol] + H2O [cytosol] + D-Ribose [extracellular space] → ADP [cytosol] + H+ [cytosol] + Phosphate [cytosol] + D-Ribose [cytosol]. D-ribose transport via ABC system (EC 3.6.3.17), encoded by k141_195_19 or k141_287_158 or k141_288_69. Rhea 29903, 29904; MetaNetX MNXR104034.
- ATP [cytosol] + H2O [cytosol] + D-Ribose [cytosol] → ADP [cytosol] + H+ [cytosol] + Phosphate [cytosol] + D-Ribose [extracellular space]. D ribose transport out via ABC system, encoded by k141_288_69. Rhea 29903, 29904; MetaNetX MNXR104035.

Genes: k141_71_50, k141_287_293, k141_296_30, k141_287_176, k141_288_288, k141_300_61, k141_350_22, k141_86_6, k141_266_111, k141_33_165, k141_33_411, k141_195_19, k141_300_91, k141_300_76, k141_344_265, k141_253_85, k141_190_21, k141_24_20, k141_288_78, k141_142_93, k141_288_277, k141_344_319, k141_86_138, k141_119_67, k141_266_310, k141_349_148, k141_349_82, k141_322_14, k141_266_311, k141_287_11, k141_300_275, k141_322_13, k141_287_57, k141_350_145, k141_24_69, k141_86_265, k141_86_262, k141_288_236, k141_349_78, k141_33_315, k141_190_145, k141_288_320, k141_253_86, k141_253_87, k141_114_136, k141_86_8, k141_349_8, k141_287_93, k141_114_99, k141_114_76, k141_212_16, k141_212_17, k141_212_15, k141_119_60, k141_190_108, k141_83_30, k141_235_87, k141_287_25, k141_296_74, k141_119_62, k141_86_196, k141_266_133, k141_287_239, k141_311_3, k141_287_13, k141_344_284, k141_344_285, k141_344_286, k141_344_288, k141_191_16, k141_191_47, k141_288_286, k141_86_223, k141_287_100, k141_191_46, k141_75_46, k141_75_47, k141_75_48, k141_75_49, k141_300_87, k141_288_75, k141_287_12, k141_287_14, k141_287_158, k141_288_69, k141_300_189, k141_71_59, k141_119_70, k141_287_285, k141_190_159

Subsystem: Transport